Kavšček2015 - Genome-scale metabolic model of Yarrowia lipolytica (iMK735) (27410/group-assingment-team-10), a genome-scale metabolic model of Yarrowia lipolytica CLIB122: subsystems with one or two reactions

Starch and Sucrose Metabolism
- 1 3 beta D Glucan + H2O => D Glucose in the cytosol. Endo 1 3 beta glucan glucohydrase (EC 3.2.1.58), encoded by YALI0F05390g.
- 1 3 beta D Glucan + H2O => D Glucose in the extra_organism. Exo 1 3 beta glucan glucohydrase (EC 3.2.1.58), encoded by YALI0F05390g.

Asparagine metabolism
- L Asparagine + ATP + tRNA Asn => AMP + L Asparaginyl tRNA Asn + Diphosphate in the cytosol. Asparaginyl tRNA synthetase (EC 6.1.1.22), encoded by YALI0E04939g and YALI0E05005g.
- L Asparagine + ATP + tRNA Asn => AMP + L Asparaginyl tRNA Asn + Diphosphate in the mitochondria. asparaginyl tRNA synthetase miotchondrial (EC 6.1.1.22), encoded by YALI0E04939g.

Aminosugar Metabolism
- Chitin monomer + H2O => Acetate + Chitosan + H in the cytosol. chitin deacetylase (EC 3.5.1.41), encoded by YALI0F30833g.

Methane Metabolism
- S Formylglutathione + H2O <=> Formate + Reduced glutathione + H in the cytosol. S Formylglutathione hydralase (EC 3.1.2.12), encoded by YALI0C20405g.
- Formate + Nicotinamide adenine dinucleotide => CO2 + Nicotinamide adenine dinucleotide reduced in the cytosol. formate dehydrogenase (EC 1.2.1.2), encoded by YALI0A12353g or YALI0B22506g or YALI0C08074g or YALI0C14344g or YALI0E14256g or YALI0F13937g or YALI0F15983g or YALI0F28765g.

Glucosamine Metabolism
- D Glucosamine 6 phosphate + H2O => D Fructose 6 phosphate + Ammonium in the cytosol. glucosamine 6 phosphate deaminase (EC 3.5.99.6), encoded by YALI0C01419g.

Mannitol Metabolism
- D Mannitol 1 phosphate + Nicotinamide adenine dinucleotide <=> D Fructose 6 phosphate + H + Nicotinamide adenine dinucleotide reduced in the cytosol. mannitol 1 phosphate 5 dehydrogenase (EC 1.1.1.17), no gene assigned.

Transport peroxisomal
- O2 [cytosol] <=> O2 [peroxisome]. oxygen transport peroxisome, no gene assigned.